Cardiolipin Biosynthesis CL(12:0/i-16:0/20:0/i-22:0) (SMP0621159)

Organism: Rattus norvegicus
Category: Metabolite Pathway / Metabolic
Propagated by homology from SMP0194232

Summary
Cardiolipin (CL) is an important component of the inner mitochondrial membrane where it constitutes about 20% of the total lipid composition. It is essential for the optimal function of numerous enzymes that are involved in mitochondrial energy metabolism (Wikipedia). Cardiolipin biosynthesis occurs mainly in the mitochondria, but there also exists an alternative synthesis route for CDP-diacylglycerol that takes place in the endoplasmic reticulum. This second route may supplement this pathway. All membrane-localized enzymes are coloured dark green in the image. First, dihydroxyacetone phosphate (or glycerone phosphate) from glycolysis is used by the cytosolic enzyme glycerol-3-phosphate dehydrogenase [NAD(+)] to synthesize sn-glycerol 3-phosphate. Second, the mitochondrial outer membrane enzyme glycerol-3-phosphate acyltransferase esterifies an acyl-group to the sn-1 position of sn-glycerol 3-phosphate to form 1-acyl-sn-glycerol 3-phosphate (lysophosphatidic acid or LPA). Third, the enzyme 1-acyl-sn-glycerol-3-phosphate acyltransferase converts LPA into phosphatidic acid (PA or 1,2-diacyl-sn-glycerol 3-phosphate) by esterifying an acyl-group to the sn-2 position of the glycerol backbone. PA is then transferred to the inner mitochondrial membrane to continue cardiolipin synthesis. Fourth, magnesium-dependent phosphatidate cytidylyltransferase catalyzes the conversion of PA into CDP-diacylglycerol. Fifth, CDP-diacylglycerol--glycerol-3-phosphate 3-phosphatidyltransferase synthesizes phosphatidylglycerophosphate (PGP). Sixth, phosphatidylglycerophosphatase and protein-tyrosine phosphatase dephosphorylates PGP to form phosphatidylglycerol (PG). Last, cardiolipin synthase catalyzes the synthesis of cardiolipin by transferring a phosphatidyl group from a second CDP-diacylglycerol to PG. It requires a divalent metal cation cofactor.

References
PMID 15057822, PMID 22673903, PMID 15489334, PMID 15632090